E. coli iJR904 (bioasp/meneco-pp): Transport, Outer Membrane Porin
Organism: an organism or community that the file does not name
222 reactions.
The model file names no subsystems; reactions are grouped by the subsystem or pathway that their identifiers have in BiGG, VMH, KEGG or MetaCyc, so a group may be only a fragment of its pathway.

- (S)-Propane-1,2-diol [extraorganism] <=> (S)-Propane-1,2-diol [periplasm]. (S)-Propane-1,2-diol transport via diffusion (extracellular to periplasm), no gene assigned.
- 2',3'-Cyclic AMP [extraorganism] <=> 2',3'-Cyclic AMP [periplasm]. 23cAMP transport via diffusion (extracellular to periplasm), no gene assigned.
- 2',3'-Cyclic GMP [extraorganism] <=> 2',3'-Cyclic GMP [periplasm]. 23cGMP transport via diffusion (extracellular to periplasm), no gene assigned.
- 2',3'-Cyclic UMP [extraorganism] <=> 2',3'-Cyclic UMP [periplasm]. 23cUMP transport via diffusion (extracellular to periplasm), no gene assigned.
- Meso-2,6-Diaminoheptanedioate [extraorganism] <=> Meso-2,6-Diaminoheptanedioate [periplasm]. Meso-2,6-Diaminoheptanedioate transport via diffusion (extracellular to periplasm), no gene assigned.
- 3 CMP C9H12N3O8P [extraorganism] <=> 3 CMP C9H12N3O8P [periplasm]. 3CMP transport via diffusion (extracellular to periplasm), no gene assigned.
- Guanosine 3 phosphate C10H12N5O8P [extraorganism] <=> Guanosine 3 phosphate C10H12N5O8P [periplasm]. 3GMP transport via diffusion (extracellular to periplasm), no gene assigned.
- L-alanine-D-glutamate-meso-2,6-diaminoheptanedioate [extraorganism] <=> L-alanine-D-glutamate-meso-2,6-diaminoheptanedioate [periplasm]. LalaDgluMdap (tripeptide) transport via diffusion (extracellular to periplasm), no gene assigned.
- 3 UMP C9H11N2O9P [extraorganism] <=> 3 UMP C9H11N2O9P [periplasm]. 3UMP transport via diffusion (extracellular to periplasm), no gene assigned.
- 4-Hydroxyphenylacetaldehyde [extraorganism] <=> 4-Hydroxyphenylacetaldehyde [periplasm]. 4-hydroxyphenylacetaldehyde transport via diffusion (extracellular to periplasm), no gene assigned.
- L-alanine-D-glutamate-meso-2,6-diaminoheptanedioate-D-alanine [extraorganism] <=> L-alanine-D-glutamate-meso-2,6-diaminoheptanedioate-D-alanine [periplasm]. LalaDgluMdapDala (pentapeptide) transport via diffusion (extracellular to periplasm), no gene assigned.
- 5-Dehydro-D-gluconate [extraorganism] <=> 5-Dehydro-D-gluconate [periplasm]. 5-Dehydro-D-gluconate transport via diffusion (extracellular to periplasm), no gene assigned.
- 4-Aminobutanoate [extraorganism] <=> 4-Aminobutanoate [periplasm]. 4-aminobutyrate transport via diffusion (extracellular to periplasm), no gene assigned.
- Acetoacetate [extraorganism] <=> Acetoacetate [periplasm]. Acetoacetate transport via diffusion (extracellular to periplasm), no gene assigned.
- Acetaldehyde [extraorganism] <=> Acetaldehyde [periplasm]. Acetaldehyde transport via diffusion (extracellular to periplasm), no gene assigned.
- N-Acetyl-D-glucosamine 1-phosphate [extraorganism] <=> N-Acetyl-D-glucosamine 1-phosphate [periplasm]. N-acetyl-D-glucosamine 1-phosphate transport via diffusion (extracellular to periplasm), no gene assigned.
- N-Acetyl-D-glucosamine [extraorganism] <=> N-Acetyl-D-glucosamine [periplasm]. N-Acetyl-D-glucosamine transport via diffusion (extracellular to periplasm), no gene assigned.
- N-Acetyl-D-mannosamine [extraorganism] <=> N-Acetyl-D-mannosamine [periplasm]. N-acetyl-D-mannosamine transport via diffusion (extracellular to periplasm), no gene assigned.
- N-Acetylmuramate [extraorganism] => N-Acetylmuramate [periplasm]. N-acetylmuramate transport via diffusion (extracellular to periplasm), no gene assigned.
- O-Acetyl-L-serine [extraorganism] <=> O-Acetyl-L-serine [periplasm]. O-Acetyl-L-serine transport via diffusion (extracellular to periplasm), no gene assigned.
- Acetate [extraorganism] <=> Acetate [periplasm]. Acetate transport via diffusion (extracellular to periplasm), no gene assigned.
- Adenine [extraorganism] <=> Adenine [periplasm]. Adenine transport via diffusion (extracellular to periplasm), no gene assigned.
- Agmatine [extraorganism] <=> Agmatine [periplasm]. Agmatine transport via diffusion (extracellular to periplasm), no gene assigned.
- 2-Oxoglutarate [extraorganism] <=> 2-Oxoglutarate [periplasm]. Alpha-ketoglutarate transport via diffusion (extracellular to periplasm), no gene assigned.
- D-Alanyl-D-alanine [extraorganism] <=> D-Alanyl-D-alanine [periplasm]. D-alanyl-D-alanine (DalaDala) transport via diffusion (extracellular to periplasm), no gene assigned.
- ala-L [extraorganism] <=> ala-L [periplasm]. L-alanine transport via diffusion (extracellular to periplasm), no gene assigned.
- Allantoin [extraorganism] <=> Allantoin [periplasm]. Allantoin transport via diffusion (extracellular to periplasm), no gene assigned.
- all-D [extraorganism] <=> all-D [periplasm]. Allose transport via diffusion (extracellular to periplasm), no gene assigned.
- AMP C10H12N5O7P [extraorganism] <=> AMP C10H12N5O7P [periplasm]. AMP transport via diffusion (extracellular to periplasm), no gene assigned.
- N-Acetyl-D-glucosamine(anhydrous)N-Acetylmuramic acid [extraorganism] <=> N-Acetyl-D-glucosamine(anhydrous)N-Acetylmuramic acid [periplasm]. GlcNAc-anhMurNAc transport via diffusion (extracellular to periplasm), no gene assigned.
- arab-L [extraorganism] <=> arab-L [periplasm]. L-arabinose transport via diffusion (extracellular to periplasm), no gene assigned.
- arg-L [extraorganism] <=> arg-L [periplasm]. L-arginine transport via diffusion (extracellular to periplasm), no gene assigned.
- ascb-L [extraorganism] <=> ascb-L [periplasm]. L-ascorbate transport via diffusion (extracellular to periplasm), no gene assigned.
- asn-L [extraorganism] <=> asn-L [periplasm]. L-asparagine transport via diffusion (extracellular to periplasm), no gene assigned.
- Arsenite [extraorganism] <=> Arsenite [periplasm]. Arsenite transport via diffusion (extracellular to periplasm), no gene assigned.
- asp-L [extraorganism] <=> asp-L [periplasm]. L-aspartate transport via diffusion (extracellular to periplasm), no gene assigned.
- ala-B [extraorganism] <=> ala-B [periplasm]. Beta-alanine transport via diffusion (extracellular to periplasm), no gene assigned.
- Butanesulfonate [extraorganism] <=> Butanesulfonate [periplasm]. Butanesulfonate transport via diffusion (extracellular to periplasm), no gene assigned.
- Butyrate (n-C4:0) [extraorganism] <=> Butyrate (n-C4:0) [periplasm]. Butyrate transport via diffusion (extracellular to periplasm), no gene assigned.
- Cadmium [extraorganism] <=> Cadmium [periplasm]. Cadmium (Cd+2) transport via diffusion (extracellular to periplasm), no gene assigned.
- Cys Gly C5H10N2O3S [extraorganism] <=> Cys Gly C5H10N2O3S [periplasm]. L-Cysteinylglycine transport via diffusion (extracellular to periplasm), no gene assigned.
- Choline C5H14NO [extraorganism] <=> Choline C5H14NO [periplasm]. Choline transport via diffusion (extracellular to periplasm), no gene assigned.
- Citrate [extraorganism] <=> Citrate [periplasm]. Citrate transport via diffusion (extracellular to periplasm), no gene assigned.
- Chloride [extraorganism] <=> Chloride [periplasm]. Chloride (Cl-1) transport via diffusion (extracellular to periplasm), no gene assigned.
- CMP C9H12N3O8P [extraorganism] <=> CMP C9H12N3O8P [periplasm]. CMP transport via diffusion (extracellular to periplasm), no gene assigned.
- CO2 [extraorganism] <=> CO2 [periplasm]. CO2 transport via diffusion (extracellular to periplasm), no gene assigned.
- Co2+ [extraorganism] <=> Co2+ [periplasm]. Cobalt (Co+2) transport via diffusion (extracellular to periplasm), no gene assigned.
- L-Carnitine [extraorganism] <=> L-Carnitine [periplasm]. L-carnitine transport via diffusion (extracellular to periplasm), no gene assigned.
- Cytosine [extraorganism] <=> Cytosine [periplasm]. Cytosine transport via diffusion (extracellular to periplasm), no gene assigned.
- Copper [extraorganism] <=> Copper [periplasm]. Copper (Cu+2) transport via diffusion (extracellular to periplasm), no gene assigned.
- Cu+ [extraorganism] <=> Cu+ [periplasm]. Copper (Cu+1) transport via diffusion (extracellular to periplasm), no gene assigned.
- Hydrogen cyanide [extraorganism] <=> Hydrogen cyanide [periplasm]. Cyanide transport via diffusion (extracellular to periplasm), no gene assigned.
- Cyanate [extraorganism] <=> Cyanate [periplasm]. Cyanate transport via diffusion (extracellular to periplasm), no gene assigned.
- cys-D [extraorganism] <=> cys-D [periplasm]. D-cysteine transport via diffusion (extracellular to periplasm), no gene assigned.
- cys-L [extraorganism] <=> cys-L [periplasm]. L-cysteine transport via diffusion (extracellular to periplasm), no gene assigned.
- Cytidine [extraorganism] <=> Cytidine [periplasm]. Cytidine transport via diffusion (extracellular to periplasm), no gene assigned.
- DAMP C10H12N5O6P [extraorganism] <=> DAMP C10H12N5O6P [periplasm]. DAMP transport via diffusion (extracellular to periplasm), no gene assigned.
- 1,5-Diaminopentane [extraorganism] <=> 1,5-Diaminopentane [periplasm]. 1,5-Diaminopentane transport via diffusion (extracellular to periplasm), no gene assigned.
- Decanoate (n-C10:0) [extraorganism] <=> Decanoate (n-C10:0) [periplasm]. Decanoate transport via diffusion (extracellular to periplasm), no gene assigned.
- DCMP C9H12N3O7P [extraorganism] <=> DCMP C9H12N3O7P [periplasm]. DCMP transport via diffusion (extracellular to periplasm), no gene assigned.
- 2-Dehydro-3-deoxy-D-gluconate [extraorganism] <=> 2-Dehydro-3-deoxy-D-gluconate [periplasm]. 2-dehydro-3-deoxy-D-gluconate transport via diffusion (extracellular to periplasm), no gene assigned.
- DGMP C10H12N5O7P [extraorganism] <=> DGMP C10H12N5O7P [periplasm]. DGMP transport via diffusion (extracellular to periplasm), no gene assigned.
- Deoxyguanosine [extraorganism] <=> Deoxyguanosine [periplasm]. Deoxyguanosine transport via diffusion (extracellular to periplasm), no gene assigned.
- Dihydroxyacetone [extraorganism] <=> Dihydroxyacetone [periplasm]. Dihydroxyacetone transport via diffusion (extracellular to periplasm), no gene assigned.
- DIMP C10H12N4O7P [extraorganism] <=> DIMP C10H12N4O7P [periplasm]. DIMP transport via diffusion (extracellular to periplasm), no gene assigned.
- Dimethyl sulfoxide [extraorganism] <=> Dimethyl sulfoxide [periplasm]. Dimethyl sulfoxide transport via diffusion (extracellular to periplasm), no gene assigned.
- Dimethyl sulfide [extraorganism] <=> Dimethyl sulfide [periplasm]. Dimethyl sulfide transport via diffusion (extracellular to periplasm), no gene assigned.
- Dopamine [extraorganism] <=> Dopamine [periplasm]. Dopamine transport via diffusion (extracellular to periplasm), no gene assigned.
- ser-D [extraorganism] <=> ser-D [periplasm]. D-serine transport via diffusion (extracellular to periplasm), no gene assigned.
- DTMP C10H13N2O8P [extraorganism] <=> DTMP C10H13N2O8P [periplasm]. DTMP transport via diffusion (extracellular to periplasm), no gene assigned.
- DUMP C9H11N2O8P [extraorganism] <=> DUMP C9H11N2O8P [periplasm]. DUMP transport via diffusion (extracellular to periplasm), no gene assigned.
- lac-D [extraorganism] <=> lac-D [periplasm]. D-lactate transport via diffusion (extracellular to periplasm), no gene assigned.
- Ethanolamine [extraorganism] <=> Ethanolamine [periplasm]. Ethanolamine transport via diffusion (extracellular), no gene assigned.
- Ethanesulfonate [extraorganism] <=> Ethanesulfonate [periplasm]. Ethanesulfonate transport via diffusion (extracellular to periplasm), no gene assigned.
- Ethanol [extraorganism] <=> Ethanol [periplasm]. Ethanol transport via diffusion (extracellular to periplasm), no gene assigned.
- D-Fructose 6-phosphate [extraorganism] <=> D-Fructose 6-phosphate [periplasm]. Fructose 6-phosphate transport via diffusion (extracellular to periplasm), no gene assigned.
- Formaldehyde [extraorganism] <=> Formaldehyde [periplasm]. Formaldehyde transport via diffusion (extracellular to periplasm), no gene assigned.
- Iron (Fe3+) [extraorganism] <=> Iron (Fe3+) [periplasm]. Iron (III) transport via diffusion (extracellular to periplasm), no gene assigned.
- Formate [extraorganism] <=> Formate [periplasm]. Formate transport via diffusion (extracellular to periplasm), no gene assigned.
- Fructoselysine [extraorganism] <=> Fructoselysine [periplasm]. Fructoselysine transporter via diffusion (extracellular), no gene assigned.
- D-Fructuronate [extraorganism] <=> D-Fructuronate [periplasm]. D-fructuronate transport via diffusion (extracellular), no gene assigned.
- D-Fructose [extraorganism] <=> D-Fructose [periplasm]. D-fructose transport via diffusion (extracellular to periplasm), no gene assigned.
- fuc-L [extraorganism] <=> fuc-L [periplasm]. L-fucose transport via diffusion (extracellular to periplasm), no gene assigned.
- Fumarate [extraorganism] <=> Fumarate [periplasm]. Fumarate transport via diffusion (extracellular to periplasm), no gene assigned.
- D-Glucose 1-phosphate [extraorganism] <=> D-Glucose 1-phosphate [periplasm]. D-glucose 1-phosphate transport via diffusion, no gene assigned.
- Sn-Glycero-3-phosphocholine [extraorganism] <=> Sn-Glycero-3-phosphocholine [periplasm]. Glycero-3-phosphocholine transport via diffusion (extracellular to periplasm), no gene assigned.
- Sn-Glycero-3-phosphoethanolamine [extraorganism] <=> Sn-Glycero-3-phosphoethanolamine [periplasm]. Glycero-3-phosphoethanolamine transport via diffusion (extracellular to periplasm), no gene assigned.
- Sn-Glycero-3-phospho-1-inositol [extraorganism] <=> Sn-Glycero-3-phospho-1-inositol [periplasm]. Glycero-3-phospho-1-inositol transport via diffusion (extracellular to periplasm), no gene assigned.
- Glycerophosphoserine [extraorganism] <=> Glycerophosphoserine [periplasm]. Glycerophosphserine transport via diffusion (extracellular to periplasm), no gene assigned.
- D-Glucose 6-phosphate [extraorganism] <=> D-Glucose 6-phosphate [periplasm]. Glucose 6-phosphate transport via diffusion (extracellular to periplasm), no gene assigned.
- Alpha-D-Galactose 1-phosphate [extraorganism] <=> Alpha-D-Galactose 1-phosphate [periplasm]. D-galactose 1-phosphate transport via diffusion (extracellular to periplasm), no gene assigned.
- gal-bD [extraorganism] <=> gal-bD [periplasm]. Beta D-galactose transport via diffusion (extracellular to periplasm), no gene assigned.
- galctn-L [extraorganism] <=> galctn-L [periplasm]. L-galactonate transport via diffusion (extracellular to periplasm), no gene assigned.
- galctn-D [extraorganism] <=> galctn-D [periplasm]. D-galactonate transport via diffusion (extracellular to periplasm), no gene assigned.
- galct-D [extraorganism] <=> galct-D [periplasm]. D-galactarte transport via diffusion (extracellular to periplasm), no gene assigned.
- Galactitol [extraorganism] <=> Galactitol [periplasm]. Galactitol transport via diffusion (extracellular to periplasm), no gene assigned.
- D-Galacturonate [extraorganism] <=> D-Galacturonate [periplasm]. D-galacturonate transport via diffusion (extracellular to periplasm), no gene assigned.
- D-Galactose [extraorganism] <=> D-Galactose [periplasm]. D-galactose transport via diffusion (extracellular to periplasm), no gene assigned.
- D-Glucosamine 6-phosphate [extraorganism] <=> D-Glucosamine 6-phosphate [periplasm]. D-glucosamine 6-phosphate transport via diffusion (extracellular to periplasm), no gene assigned.
- D-Glucosamine [extraorganism] <=> D-Glucosamine [periplasm]. D-glucosamine transport via diffusion (extracellular to periplasm), no gene assigned.
- D-Gluconate [extraorganism] <=> D-Gluconate [periplasm]. D-gluconate transport via diffusion (extracellular to periplasm), no gene assigned.
- D-Glucarate [extraorganism] <=> D-Glucarate [periplasm]. D-glucarate transport via diffusion (extracellular to periplasm), no gene assigned.
- D-Glucuronate 1-phosphate [extraorganism] <=> D-Glucuronate 1-phosphate [periplasm]. D-glucuronate 1-phosphate transport via diffusion (extracellular to periplasm), no gene assigned.
- D-Glucuronate [extraorganism] <=> D-Glucuronate [periplasm]. D-glucuronat transport via diffusion (extracellular to periplasm), no gene assigned.
- glc-D [extraorganism] <=> glc-D [periplasm]. Glucose transport via diffusion (extracellular to periplasm), no gene assigned.
- gln-L [extraorganism] <=> gln-L [periplasm]. L-glutamine transport via diffusion (extracellular to periplasm), no gene assigned.
- glu-L [extraorganism] <=> glu-L [periplasm]. L-glutamate transport via diffusion (extracellular to periplasm), no gene assigned.
- D-Glyceraldehyde [extraorganism] <=> D-Glyceraldehyde [periplasm]. Glyceraldehyde transport via diffusion (extracellular to periplasm), no gene assigned.
- Glycine betaine [extraorganism] <=> Glycine betaine [periplasm]. Glycine betaine transport via diffusion (extracellular to periplasm), no gene assigned.
- Glycerol 2-phosphate [extraorganism] <=> Glycerol 2-phosphate [periplasm]. Glycerol-2-phosphate transport via diffusion (extracellular to periplasm), no gene assigned.
- Glycerol 3-phosphate [extraorganism] <=> Glycerol 3-phosphate [periplasm]. Glycerol-3-phosphate transport via diffusion (extracellular to periplasm), no gene assigned.
- (R)-Glycerate [extraorganism] <=> (R)-Glycerate [periplasm]. D-glycerate transport via diffusion (extracellular to periplasm), no gene assigned.
- Glycolate C2H3O3 [extraorganism] <=> Glycolate C2H3O3 [periplasm]. Glycolate transport via diffusion (extracellular to periplasm), no gene assigned.
- Glycerol [extraorganism] <=> Glycerol [periplasm]. Glycerol transport via diffusion (extracellular to periplasm), no gene assigned.
- Glycine [extraorganism] <=> Glycine [periplasm]. Glycine transport via diffusion (extracellular to periplasm), no gene assigned.
- GMP C10H12N5O8P [extraorganism] <=> GMP C10H12N5O8P [periplasm]. GMP transport via diffusion (extracellular to periplasm), no gene assigned.
- Guanosine [extraorganism] <=> Guanosine [periplasm]. Guanosine transport via diffusion (extracellular to periplasm), no gene assigned.
- Oxidized glutathione [extraorganism] <=> Oxidized glutathione [periplasm]. Glutathione (ox) transport via diffusion (extracellular to periplasm), no gene assigned.
- Reduced glutathione [extraorganism] <=> Reduced glutathione [periplasm]. Glutathione transport via diffusion (extracellular to periplasm), no gene assigned.
- GTP C10H12N5O14P3 [extraorganism] <=> GTP C10H12N5O14P3 [periplasm]. GTP transport via diffusion (extracellular to periplasm), no gene assigned.
- Hydrogen peroxide [extraorganism] <=> Hydrogen peroxide [periplasm]. Hydrogen peroxide transport via diffusion (external), no gene assigned.
- H2O [extraorganism] <=> H2O [periplasm]. H2O transport via diffusion (extracellular to periplasm), no gene assigned.
- Hydrogen sulfide [extraorganism] <=> Hydrogen sulfide [periplasm]. H2s transport via diffusion (extracellular to periplasm), no gene assigned.
- Hydrogen [extraorganism] <=> Hydrogen [periplasm]. Hydrogen transport via diffusion (extracellular to periplasm), no gene assigned.
- 3-hydroxycinnamic acid [extraorganism] <=> 3-hydroxycinnamic acid [periplasm]. 3-hydroxycinnamic acid transport via diffusion (extracellular to periplasm), no gene assigned.
- Mercury charged 2 Hg [extraorganism] <=> Mercury charged 2 Hg [periplasm]. Mercury (Hg+2) transport via diffusion (extracellular to periplasm), no gene assigned.
- his-L [extraorganism] <=> his-L [periplasm]. L-histidine transport via diffusion (extracellular to periplasm), no gene assigned.
- hom-L [extraorganism] <=> hom-L [periplasm]. L-homoserine transport via diffusion (extracellular to periplasm), no gene assigned.
- Hexanoate (n-C6:0) [extraorganism] <=> Hexanoate (n-C6:0) [periplasm]. Hexanoate transport via diffusion (extracellular to periplasm), no gene assigned.
- Hypoxanthine [extraorganism] <=> Hypoxanthine [periplasm]. Hypoxanthine transport via diffusion (extracellular to periplasm), no gene assigned.
- H+ [extraorganism] <=> H+ [periplasm]. Proton transport via diffusion (extracellular to periplasm), no gene assigned.
- idon-L [extraorganism] <=> idon-L [periplasm]. L-idonate transport via diffusion (extracellular to periplasm), no gene assigned.
- ile-L [extraorganism] <=> ile-L [periplasm]. L-isoleucine transport via diffusion (extracellular to periplasm), no gene assigned.
- IMP C10H11N4O8P [extraorganism] <=> IMP C10H11N4O8P [periplasm]. IMP transport via diffusion (extracellular to periplasm), no gene assigned.
- Indole [extraorganism] <=> Indole [periplasm]. Indole transport via diffusion (extracellular to periplasm), no gene assigned.
- Isethionic acid [extraorganism] <=> Isethionic acid [periplasm]. Isethionate transport via diffusion (extracellular to periplasm), no gene assigned.
- Lactose C12H22O11 [extraorganism] <=> Lactose C12H22O11 [periplasm]. Lactose transport via diffusion (extracellular to periplasm), no gene assigned.
- leu-L [extraorganism] <=> leu-L [periplasm]. L-leucine transport via diffusion (extracellular to periplasm), no gene assigned.
- lys-L [extraorganism] <=> lys-L [periplasm]. L-lysine transport via diffusion (extracellular to periplasm), no gene assigned.
- lyx-L [extraorganism] <=> lyx-L [periplasm]. L-Lyxose transport via diffusion (extracellular to periplasm), no gene assigned.
- mal-D [extraorganism] <=> mal-D [periplasm]. D-Malate transport via diffusion (extracellular to periplasm), no gene assigned.
- mal-L [extraorganism] <=> mal-L [periplasm]. Malate transport via diffusion (extracellular to periplasm), no gene assigned.
- D-Mannose 6-phosphate [extraorganism] <=> D-Mannose 6-phosphate [periplasm]. Mannose 6-phosphate transport via diffusion (extracellular to periplasm), no gene assigned.
- D-Mannose [extraorganism] <=> D-Mannose [periplasm]. D-mannose transport via diffusion (extracellular to periplasm), no gene assigned.
- Melibiose C12H22O11 [extraorganism] <=> Melibiose C12H22O11 [periplasm]. Melibiose transport via diffusion (extracellular to periplasm), no gene assigned.
- met-D [extraorganism] <=> met-D [periplasm]. D-methionine transport via diffusion (extracellular to periplasm), no gene assigned.
- metsox-S-L [extraorganism] <=> metsox-S-L [periplasm]. L-methionine S-oxide diffusion (extracellular), no gene assigned.
- metsox-R-L [extraorganism] <=> metsox-R-L [periplasm]. L-methionine R-oxide diffusion (extracellular), no gene assigned.
- met-L [extraorganism] <=> met-L [periplasm]. L-methionine transport via diffusion (extracellular to periplasm), no gene assigned.
- Magnesium [extraorganism] <=> Magnesium [periplasm]. Magnesium (Mg+2) transport via diffusion (extracellular to periplasm), no gene assigned.
- S-Methyl-L-methionine [extraorganism] <=> S-Methyl-L-methionine [periplasm]. S-methyl-L-methionine transport via diffusion (extracellular to periplasm), no gene assigned.
- D-Mannitol [extraorganism] <=> D-Mannitol [periplasm]. Mannitol transport via diffusion (extracellular to periplasm), no gene assigned.
- Manganese [extraorganism] <=> Manganese [periplasm]. Manganese (Mn+2) transport via diffusion (extracellular to periplasm), no gene assigned.
- Molybdate [extraorganism] <=> Molybdate [periplasm]. Molybdate transport via diffusion (extracellular to periplasm), no gene assigned.
- Methanesulfonate [extraorganism] <=> Methanesulfonate [periplasm]. Methanesulfonate transport via diffusion (extracellular to periplasm), no gene assigned.
- Nitrous oxide [extraorganism] <=> Nitrous oxide [periplasm]. Nitrious oxide transport via diffusion (extracellular to periplasm), no gene assigned.
- Nicotinate [extraorganism] <=> Nicotinate [periplasm]. Nicotinic acid transport via diffusion (extracellular to periplasm), no gene assigned.
- Sodium [extraorganism] <=> Sodium [periplasm]. Sodium transport via diffusion (extracellular to periplasm), no gene assigned.
- Ammonium [extraorganism] <=> Ammonium [periplasm]. Ammonia transport via diffusion (extracellular to periplasm), no gene assigned.
- Nickel [extraorganism] <=> Nickel [periplasm]. Nickel transport via diffusion (extracellular to periplasm), no gene assigned.
- NMN C11H14N2O8P [extraorganism] <=> NMN C11H14N2O8P [periplasm]. NMN transport via diffusion (extracellular to periplasm), no gene assigned.
- Nitrite [extraorganism] <=> Nitrite [periplasm]. Nitrite transport via diffusion (extracellular to periplasm), no gene assigned.
- Nitrate [extraorganism] <=> Nitrate [periplasm]. Nitrate transport via diffusion (extracellular to periplasm), no gene assigned.
- Nitric oxide [extraorganism] <=> Nitric oxide [periplasm]. Nitric oxide transport via diffusion (extracellular to periplasm), no gene assigned.
- Superoxide anion [extraorganism] <=> Superoxide anion [periplasm]. Superoxide anion transport via diffusion (extracellular to periplasm), no gene assigned.
- O2 [extraorganism] <=> O2 [periplasm]. Oxygen transport via diffusion (extracellular to periplasm), no gene assigned.
- Octanoate (n-C8:0) [extraorganism] <=> Octanoate (n-C8:0) [periplasm]. Octanoate transport via diffusion (extracellular to periplasm), no gene assigned.
- Ornithine [extraorganism] <=> Ornithine [periplasm]. Ornithine transport via diffusion (extracellular to periplasm), no gene assigned.
- Orotate C5H3N2O4 [extraorganism] <=> Orotate C5H3N2O4 [periplasm]. Orotate transport via diffusion (extracellular to periplasm), no gene assigned.
- Phenylacetaldehyde [extraorganism] <=> Phenylacetaldehyde [periplasm]. Phenethylacetaldehyde transport via diffusion (extracellular to periplasm), no gene assigned.
- Phenethylamine [extraorganism] <=> Phenethylamine [periplasm]. Phenethylamine transport via diffusion (extracellular to periplasm), no gene assigned.
- phe-L [extraorganism] <=> phe-L [periplasm]. L-phenylalanine transport via diffusion (extracellular to periplasm), no gene assigned.
- Phosphate [extraorganism] <=> Phosphate [periplasm]. Phosphate transport via diffusion (extracellular to periplasm), no gene assigned.
- (R)-Pantothenate [extraorganism] <=> (R)-Pantothenate [periplasm]. Pantothenate transport via diffusion (extracellular to periplasm), no gene assigned.
- Propanal [extraorganism] <=> Propanal [periplasm]. Propanal transport via diffusion (extracellular to periplasm), no gene assigned.
- Propionate (n-C3:0) [extraorganism] <=> Propionate (n-C3:0) [periplasm]. Propionate transport via diffusion, no gene assigned.
- Phosphonate [extraorganism] <=> Phosphonate [periplasm]. Phosphonate transport via diffusion (extracellular to periplasm), no gene assigned.
- L-Prolinylglycine [extraorganism] <=> L-Prolinylglycine [periplasm]. L-Prolinylglycine transport via diffusion (extracellular to periplasm), no gene assigned.
- pro-L [extraorganism] <=> pro-L [periplasm]. L-proline transport via diffusion (extracellular to periplasm), no gene assigned.
- Psicoselysine [extraorganism] <=> Psicoselysine [periplasm]. Psicoselysine transporter via diffusion (extracellular), no gene assigned.
- pser-L [extraorganism] <=> pser-L [periplasm]. Phospho-L-serine transport via diffusion (extracellular to periplasm), no gene assigned.
- Putrescine [extraorganism] <=> Putrescine [periplasm]. Putrescine transport via diffusion (extracellular to periplasm), no gene assigned.
- Pyruvate [extraorganism] <=> Pyruvate [periplasm]. Pyruvate transport via diffusion (extracellular to periplasm), no gene assigned.
- Alpha-D-Ribose 5-phosphate [extraorganism] <=> Alpha-D-Ribose 5-phosphate [periplasm]. Ribose 5-phosphate transport via diffusion (extracellular to periplasm), no gene assigned.
- rib-D [extraorganism] <=> rib-D [periplasm]. Ribose transport via diffusion (extracellular to periplasm), no gene assigned.
- L-Rhamnose [extraorganism] <=> L-Rhamnose [periplasm]. L-rhamnose transport via diffusion (extracellular to periplasm), no gene assigned.
- sbt-D [extraorganism] <=> sbt-D [periplasm]. D-sorbitol transport via diffusion (extracellular to periplasm), no gene assigned.
- Shikimate [extraorganism] <=> Shikimate [periplasm]. Shikimate transport via diffusion (extracellular to periplasm), no gene assigned.
- Sulfite [extraorganism] <=> Sulfite [periplasm]. Sulfite transport via diffusion (extracellular to periplasm), no gene assigned.
- Sulfate [extraorganism] <=> Sulfate [periplasm]. Sulfate transport via diffusion (extracellular to periplasm), no gene assigned.
- Spermidine [extraorganism] <=> Spermidine [periplasm]. Spermidine transport via diffusion (extracellular to periplasm), no gene assigned.
- Succinate [extraorganism] <=> Succinate [periplasm]. Succinate transport via diffusion (extracellular to periplasm), no gene assigned.
- Sucrose C12H22O11 [extraorganism] <=> Sucrose C12H22O11 [periplasm]. Sucrose transport transport via diffusion (extracellular to periplasm), no gene assigned.
- tartr-L [extraorganism] <=> tartr-L [periplasm]. Tartrate transport via diffusion (extracellular to periplasm), no gene assigned.
- Taurine C2H7NO3S [extraorganism] <=> Taurine C2H7NO3S [periplasm]. Taurine transport via diffusion (extracellular to periplasm), no gene assigned.
- Thiocyanate [extraorganism] <=> Thiocyanate [periplasm]. Thiocyanate transport via diffusion (extracellular to periplasm), no gene assigned.
- Thymidine C10H14N2O5 [extraorganism] <=> Thymidine C10H14N2O5 [periplasm]. Thymidine transport via diffusion (extracellular to periplasm), no gene assigned.
- Thiamin [extraorganism] <=> Thiamin [periplasm]. Thiamine transport via diffusion (extracellular to periplasm), no gene assigned.
- L-Threonine O-3-phosphate [extraorganism] <=> L-Threonine O-3-phosphate [periplasm]. Phospho-L-threonine transport via diffusion (extracellular to periplasm), no gene assigned.
- thr-L [extraorganism] <=> thr-L [periplasm]. L-threonine transport via diffusion (extracellular to periplasm), no gene assigned.
- Thymine C5H6N2O2 [extraorganism] <=> Thymine C5H6N2O2 [periplasm]. Thymine transport via diffusion (extracellular to periplasm), no gene assigned.
- Trimethylamine [extraorganism] <=> Trimethylamine [periplasm]. Trimethylamine transport via diffusion (extracellular to periplasm), no gene assigned.
- Trehalose [extraorganism] <=> Trehalose [periplasm]. Trehalose transport via diffusion (extracellular to periplasm), no gene assigned.
- trp-L [extraorganism] <=> trp-L [periplasm]. L-tryptophan transport via diffusion (extracellular to periplasm), no gene assigned.
- Thiosulfate [extraorganism] <=> Thiosulfate [periplasm]. Thiosulfate transport via diffusion (extracellular to periplasm), no gene assigned.
- Tungstate [extraorganism] <=> Tungstate [periplasm]. Tungstate transport via diffusion (extracellular to periplasm), no gene assigned.
- Tyramine [extraorganism] <=> Tyramine [periplasm]. Tyramine transport via diffusion (extracellular to periplasm), no gene assigned.
- Phosphotyrosine [extraorganism] <=> Phosphotyrosine [periplasm]. Phopho-L-tyrosine transport via diffusion (extracellular to periplasm), no gene assigned.
- tyr-L [extraorganism] <=> tyr-L [periplasm]. L-tyrosine transport via diffusion (extracellular to periplasm), no gene assigned.
- UDP-N-acetyl-D-glucosamine [extraorganism] <=> UDP-N-acetyl-D-glucosamine [periplasm]. UDP-N-acetyl-D-glucosamine transport via diffusion (extracellular to periplasm), no gene assigned.
- UDP-N-acetyl-D-galactosamine [extraorganism] <=> UDP-N-acetyl-D-galactosamine [periplasm]. UDP-N-acetyl-D-galactosamine transport via diffusion (extracellular to periplasm), no gene assigned.
- UDP-D-glucuronate [extraorganism] <=> UDP-D-glucuronate [periplasm]. UDP-D-glucuronate transport via diffusion (extracellular to periplasm), no gene assigned.
- UMP C9H11N2O9P [extraorganism] <=> UMP C9H11N2O9P [periplasm]. UMP transport via diffusion (extracellular to periplasm), no gene assigned.
- Uracil [extraorganism] <=> Uracil [periplasm]. Uracil transport via diffusion (extracellular to periplasm), no gene assigned.
- Urea CH4N2O [extraorganism] <=> Urea CH4N2O [periplasm]. Urea transport via diffusion (extracellular to periplasm), no gene assigned.
- val-L [extraorganism] <=> val-L [periplasm]. L-valine transport via diffusion (extracellular to periplasm), no gene assigned.
- Xanthine [extraorganism] <=> Xanthine [periplasm]. Xanthine transport via diffusion (extracellular to periplasm), no gene assigned.
- Xanthosine 5'-phosphate [extraorganism] <=> Xanthosine 5'-phosphate [periplasm]. XMP transport via diffusion (extracellular to periplasm), no gene assigned.
- Xanthosine [extraorganism] <=> Xanthosine [periplasm]. Xanthosine transport via diffusion (extracellular to periplasm), no gene assigned.
- xylu-L [extraorganism] <=> xylu-L [periplasm]. L-xylulose transport via diffusion (extracellular to periplasm), no gene assigned.
- xyl-D [extraorganism] <=> xyl-D [periplasm]. D-xylose transport via diffusion (extracellular to periplasm), no gene assigned.
- Zinc [extraorganism] <=> Zinc [periplasm]. Zinc (Zn+2) transport via diffusion (extracellular to periplasm), no gene assigned.